KEGGModel (opencobra/cobratoolbox): Purine metabolism
Organism: an organism or community that the file does not name
147 reactions.
The model file names no subsystems; reactions are grouped by the subsystem or pathway that their identifiers have in BiGG, VMH, KEGG or MetaCyc, so a group may be only a fragment of its pathway.

- H2O + ATP C10H12N5O13P3 ⇌ Phosphate + ADP C10H12N5O10P2 in the cytosol. ATP phosphohydrolase (protein-secreting), no gene assigned.
- H2O + ATP C10H12N5O13P3 ⇌ Diphosphate + AMP C10H12N5O7P in the cytosol. ATP pyrophosphohydrolase, no gene assigned.
- ATP C10H12N5O13P3 ⇌ Diphosphate + CAMP C10H11N5O6P in the cytosol. ATP pyrophosphate-lyase (cyclizing), no gene assigned.
- H2O + CAMP C10H11N5O6P ⇌ AMP C10H12N5O7P in the cytosol. Adenosine 3',5'-phosphate 5'-nucleotidohydrolase, no gene assigned.
- H2O + ADP C10H12N5O10P2 ⇌ Phosphate + AMP C10H12N5O7P in the cytosol. ATP pyrophosphohydrolase, no gene assigned.
- ⇌. R00124, no gene assigned.
- ATP C10H12N5O13P3 + ADP C10H12N5O10P2 ⇌ Phosphate + ap4a in the cytosol. ADP:ATP adenylyltransferase, no gene assigned.
- H2O + ap4a ⇌ 2 ADP C10H12N5O10P2 in the cytosol. P1,P4-Bis(5'-nucleosyl)-tetraphosphate nucleotidebisphosphohydrolase, no gene assigned.
- H2O + ap4a ⇌ ATP C10H12N5O13P3 + AMP C10H12N5O7P in the cytosol. P1,P4-Bis(5'-adenosyl) tetraphosphate nucleotidohydrolase, no gene assigned.
- ATP C10H12N5O13P3 + aps ⇌ ap4a + so4 in the cytosol. APS:ATP adenylyltransferase, no gene assigned.
- H2O + paps ⇌ pap + so4 in the cytosol. 3'-Phosphoadenylylsulfate nucleotidohydrolase, no gene assigned.
- ATP C10H12N5O13P3 + so4 ⇌ Diphosphate + aps in the cytosol. ATP:sulfate adenylyltransferase, no gene assigned.
- ATP C10H12N5O13P3 + aps ⇌ ADP C10H12N5O10P2 + paps in the cytosol. ATP:adenylylsulfate 3'-phosphotransferase, no gene assigned.
- ATP C10H12N5O13P3 + AMP C10H12N5O7P ⇌ 2 ADP C10H12N5O10P2 in the cytosol. ATP:AMP phosphotransferase, no gene assigned.
- H2O + Adenosine tetraphosphate ⇌ ATP C10H12N5O13P3 + Phosphate in the cytosol. Adenosine-tetraphosphate phosphohydrolase, no gene assigned.
- ATP C10H12N5O13P3 + CO2 + NH3 ⇌ ADP C10H12N5O10P2 + cbp in the cytosol. ATP:carbamate phosphotransferase, no gene assigned.
- cbp + oxam ⇌ Phosphate + oxur in the cytosol. Carbamoyl-phosphate:oxamate carbamoyltransferase, no gene assigned.
- Nicotinamide adenine dinucleotide + (-)-Ureidoglycolate ⇌ H+ + Nicotinamide adenine dinucleotide - reduced + oxur in the cytosol. (S)-Ureidoglycolate:NAD+ oxidoreductase, no gene assigned.
- Nicotinamide adenine dinucleotide phosphate + (-)-Ureidoglycolate ⇌ H+ + Nicotinamide adenine dinucleotide phosphate - reduced + oxur in the cytosol. (S)-Ureidoglycolate:NADP+ oxidoreductase, no gene assigned.
- H2O + AMP C10H12N5O7P ⇌ NH3 + IMP C10H11N4O8P in the cytosol. AMP aminohydrolase, no gene assigned.
- H2O + ITP C10H11N4O14P3 ⇌ Diphosphate + IMP C10H11N4O8P in the cytosol. Inosine 5'-triphosphate pyrophosphohydrolase, no gene assigned.
- H2O + IDP C10H11N4O11P2 ⇌ Phosphate + IMP C10H11N4O8P in the cytosol. IDP diphosphohydrolase, no gene assigned.
- H2O + IMP C10H11N4O8P ⇌ Phosphate + ins in the cytosol. Inosine 5'-monophosphate phosphohydrolase, no gene assigned.
- ATP C10H12N5O13P3 + ins ⇌ ADP C10H12N5O10P2 + IMP C10H11N4O8P in the cytosol. ATP:inosine 5'-phosphotransferase, no gene assigned.
- H2O + IMP C10H11N4O8P ⇌ 5-Formamido-1-(5-phospho-D-ribosyl)imidazole-4-carboxamide in the cytosol. IMP 1,2-hydrolase (decyclizing), no gene assigned.
- 10-Formyltetrahydrofolate + 5-Amino-1-(5-Phospho-D-ribosyl)imidazole-4-carboxamide ⇌ thf + 5-Formamido-1-(5-phospho-D-ribosyl)imidazole-4-carboxamide in the cytosol. 10-Formyltetrahydrofolate:5'-phosphoribosyl-5-amino-4-, no gene assigned.
- ATP C10H12N5O13P3 + for + 5-Amino-1-(5-Phospho-D-ribosyl)imidazole-4-carboxamide ⇌ Phosphate + ADP C10H12N5O10P2 + 5-Formamido-1-(5-phospho-D-ribosyl)imidazole-4-carboxamide in the cytosol. 5-formaminoimidazole-4-carboxamide-1-beta-D-ribofuranosyl, no gene assigned.
- gly + 5-Formiminotetrahydrofolate ⇌ thf + Formiminoglycine in the cytosol. 5-Formiminotetrahydrofolate:glycine N-formiminotransferase, no gene assigned.
- Formiminoglycine ⇌ H2O + Imidazolone in the cytosol. rxn02827, no gene assigned.
- H2O + Aminoimidazole ⇌ NH3 + Imidazolone in the cytosol. 4-aminoimidazole aminohydrolase, no gene assigned.
- 10-Formyltetrahydrofolate + gar ⇌ thf + fgam in the cytosol. 10-Formyltetrahydrofolate:5'-phosphoribosylglycinamide, no gene assigned.
- H2O + ATP C10H12N5O13P3 + L-Glutamine + fgam ⇌ Phosphate + ADP C10H12N5O10P2 + glu-L + 2-(Formamido)-N1-(5-phospho-D-ribosyl)acetamidine in the cytosol. 5'-Phosphoribosylformylglycinamide:L-glutamine amido-ligase, no gene assigned.
- ATP C10H12N5O13P3 + 2-(Formamido)-N1-(5-phospho-D-ribosyl)acetamidine ⇌ Phosphate + ADP C10H12N5O10P2 + air in the cytosol. 2-(Formamido)-N1-(5-phosphoribosyl)acetamidine cyclo-ligase, no gene assigned.
- 5-amino-1-(5-phospho-D-ribosyl)imidazole-4-carboxylate ⇌ CO2 + air in the cytosol. 1-(5-Phospho-D-ribosyl)-5-amino-4-imidazolecarboxylate carboxy-lyase, no gene assigned.
- ATP C10H12N5O13P3 + hco3 + air ⇌ Phosphate + ADP C10H12N5O10P2 + 5-phosphoribosyl-5-carboxyaminoimidazole in the cytosol. 5-amino-1-(5-phospho-D-ribosyl)imidazole:carbon-dioxide ligase, no gene assigned.
- 5-phosphoribosyl-5-carboxyaminoimidazole ⇌ 5-amino-1-(5-phospho-D-ribosyl)imidazole-4-carboxylate in the cytosol. 5-carboxyamino-1-(5-phospho-D-ribosyl)imidazole carboxymutase, no gene assigned.
- ATP C10H12N5O13P3 + asp-L + 5-amino-1-(5-phospho-D-ribosyl)imidazole-4-carboxylate ⇌ Phosphate + ADP C10H12N5O10P2 + (S)-2-[5-Amino-1-(5-phospho-D-ribosyl)imidazole-4-carboxamido]succinate in the cytosol. 1-(5-Phosphoribosyl)-5-amino-4-carboxyimidazole:L-aspartate ligase, no gene assigned.
- (S)-2-[5-Amino-1-(5-phospho-D-ribosyl)imidazole-4-carboxamido]succinate ⇌ fum + 5-Amino-1-(5-Phospho-D-ribosyl)imidazole-4-carboxamide in the cytosol. 1-(5'-Phosphoribosyl)-5-amino-4-(N-succinocarboxamide)-imidazole, no gene assigned.
- Diphosphate + 5-Amino-1-(5-Phospho-D-ribosyl)imidazole-4-carboxamide ⇌ prpp + C04051 in the cytosol. 1-(5'-Phosphoribosyl)-5-amino-4-imidazolecarboxamide:pyrophosphate, no gene assigned.
- Diphosphate + AMP C10H12N5O7P ⇌ ade + prpp in the cytosol. AMP:pyrophosphate phosphoribosyltransferase, no gene assigned.
- H2O + AMP C10H12N5O7P ⇌ ade + r5p in the cytosol. AMP phosphoribohydrolase, no gene assigned.
- H2O + ade ⇌ NH3 + hxan in the cytosol. Adenine aminohydrolase, no gene assigned.
- H2O + IMP C10H11N4O8P ⇌ r5p + hxan in the cytosol. 5'-Inosinate phosphoribohydrolase, no gene assigned.
- Diphosphate + IMP C10H11N4O8P ⇌ prpp + hxan in the cytosol. IMP:pyrophosphate phosphoribosyltransferase, no gene assigned.
- H2O + Nicotinamide adenine dinucleotide + hxan ⇌ H+ + Nicotinamide adenine dinucleotide - reduced + xan in the cytosol. Xanthine:NAD+ oxidoreductase, no gene assigned.
- H2O + gua ⇌ NH3 + xan in the cytosol. Guanine aminohydrolase, no gene assigned.
- H2O + O2 + hxan ⇌ h2o2 + xan in the cytosol. Hypoxanthine:oxygen oxidoreductase, no gene assigned.
- H2O + Nicotinamide adenine dinucleotide + xan ⇌ H+ + Nicotinamide adenine dinucleotide - reduced + Urate C5H4N4O3 in the cytosol. xanthine:NAD+ oxidoreductase, no gene assigned.
- H2O + O2 + Urate C5H4N4O3 ⇌ h2o2 + 5-Hydroxyisourate in the cytosol. Urate:oxygen oxidoreductase, no gene assigned.
- H2O + 5-Hydroxyisourate ⇌ 5-Hydroxy-2-oxo-4-ureido-2,5-dihydro-1H-imidazole-5-carboxylate in the cytosol. 5-Hydroxyisourate amidohydrolase, no gene assigned.
- 5-Hydroxy-2-oxo-4-ureido-2,5-dihydro-1H-imidazole-5-carboxylate ⇌ CO2 + (S)-(+)-allantoin in the cytosol. rxn04456, no gene assigned.
- H2O + (S)-(+)-allantoin ⇌ Allantoate in the cytosol. (S)(+)-Allantoin amidohydrolase, no gene assigned.
- H2O + Allantoate ⇌ Urea CH4N2O + (-)-Ureidoglycolate in the cytosol. Allantoate amidinohydrolase, no gene assigned.
- H2O + (-)-Ureidoglycolate ⇌ CO2 + 2 NH3 + glx in the cytosol. Ureidoglycolate amidohydrolase (decarboxylating), no gene assigned.
- (-)-Ureidoglycolate ⇌ glx + Urea CH4N2O in the cytosol. (-)-Ureidoglycolate urea-lyase, no gene assigned.
- H2O + Urea CH4N2O ⇌ CO2 + 2 NH3 in the cytosol. Urea amidohydrolase, no gene assigned.
- H2O + Ureidoglycine ⇌ NH3 + (-)-Ureidoglycolate in the cytosol. Ureidoglycine aminohydrolase, no gene assigned.
- H2O + Allantoate ⇌ CO2 + NH3 + Ureidoglycine in the cytosol. allantoate amidinohydrolase (decarboxylating), no gene assigned.
- (S)-(+)-allantoin ⇌ (R)-Allantoin in the cytosol. (S)(+)-Allantoin racemase, no gene assigned.
- H+ + 5-Hydroxy-2-oxo-4-ureido-2,5-dihydro-1H-imidazole-5-carboxylate ⇌ CO2 + (R)-Allantoin in the cytosol. rxn04457, no gene assigned.
- H2O + O2 + xan ⇌ h2o2 + Urate C5H4N4O3 in the cytosol. Xanthine:oxygen oxidoreductase, no gene assigned.
- Phosphate + Urate-3-ribonucleoside ⇌ Ribose 1-phosphate + Urate C5H4N4O3 in the cytosol. Urate-3-ribonucleoside:orthophosphate D-ribosyltransferase, no gene assigned.
- Phosphate + adn ⇌ ade + Ribose 1-phosphate in the cytosol. Adenosine:orthophosphate ribosyltransferase, no gene assigned.
- Phosphate + ins ⇌ Ribose 1-phosphate + hxan in the cytosol. inosine:orthophosphate ribosyltransferase, no gene assigned.
- H2O + ADPribose C15H21N5O14P2 ⇌ AMP C10H12N5O7P + Ribose 1-phosphate in the cytosol. rxn01375, no gene assigned.
- Phosphate + gsn ⇌ Ribose 1-phosphate + gua in the cytosol. guanosine:orthophosphate ribosyltransferase, no gene assigned.
- Phosphate + xtsn ⇌ Ribose 1-phosphate + xan in the cytosol. Xanthosine:orthophosphate ribosyltransferase, no gene assigned.
- H2O + xan ⇌ 5-Ureido-4-imidazole carboxylate in the cytosol. rxn01543, no gene assigned.
- H2O + 5-Ureido-4-imidazole carboxylate ⇌ CO2 + NH3 + 5-Amino-4-imidazole carboxylate in the cytosol. rxn03323, no gene assigned.
- CO2 + Aminoimidazole ⇌ 5-Amino-4-imidazole carboxylate in the cytosol. rxn03235, no gene assigned.
- Diphosphate + xmp ⇌ prpp + xan in the cytosol. XMP:pyrophosphate phosphoribosyltransferase, no gene assigned.
- Diphosphate + glu-L + pram ⇌ H2O + L-Glutamine + prpp in the cytosol. 5-Phosphoribosylamine:pyrophosphate phosphoribosyltransferase, no gene assigned.
- H2O + ATP C10H12N5O13P3 + L-Glutamine + xmp ⇌ Diphosphate + glu-L + AMP C10H12N5O7P + GMP C10H12N5O8P in the cytosol. Xanthosine-5'-phosphate:L-glutamine amido-ligase (AMP-forming), no gene assigned.
- H2O + GDP C10H12N5O11P2 ⇌ Phosphate + GMP C10H12N5O8P in the cytosol. GDP phosphohydrolase, no gene assigned.
- ATP C10H12N5O13P3 + GMP C10H12N5O8P ⇌ ADP C10H12N5O10P2 + GDP C10H12N5O11P2 in the cytosol. ATP:(d)GMP phosphotransferase, no gene assigned.
- H2O + GTP C10H12N5O14P3 ⇌ Diphosphate + GMP C10H12N5O8P in the cytosol. Guanosine 5'-triphosphate pyrophosphohydrolase, no gene assigned.
- NH3 + Nicotinamide adenine dinucleotide phosphate + IMP C10H11N4O8P ⇌ H+ + Nicotinamide adenine dinucleotide phosphate - reduced + GMP C10H12N5O8P in the cytosol. NADH:guanosine-5'-phosphate oxidoreductase(deaminating), no gene assigned.
- H2O + GMP C10H12N5O8P ⇌ Phosphate + gsn in the cytosol. Guanosine 5'-monophosphate phosphohydrolase, no gene assigned.
- ATP C10H12N5O13P3 + gsn ⇌ ADP C10H12N5O10P2 + GMP C10H12N5O8P in the cytosol. ATP:inosine 5'-phosphotransferase, no gene assigned.
- Diphosphate + GMP C10H12N5O8P ⇌ prpp + gua in the cytosol. GMP:pyrophosphate phosphoribosyltransferase, no gene assigned.
- H2O + gsn ⇌ rib-D + gua in the cytosol. Guanosine ribohydrolase, no gene assigned.
- Phosphate + dgsn ⇌ gua + 2-Deoxy-D-ribose 1-phosphate in the cytosol. Deoxyguanosine:orthophosphate ribosyltransferase, no gene assigned.
- Phosphate + Deoxyadenosine ⇌ ade + 2-Deoxy-D-ribose 1-phosphate in the cytosol. Deoxyadenosine:orthophosphate ribosyltransferase, no gene assigned.
- Phosphate + din ⇌ hxan + 2-Deoxy-D-ribose 1-phosphate in the cytosol. Deoxyinosine:orthophosphate ribosyltransferase, no gene assigned.
- H2O + ins ⇌ rib-D + hxan in the cytosol. Inosine ribohydrolase, no gene assigned.
- H2O + adn ⇌ ade + rib-D in the cytosol. Adenosine ribohydrolase, no gene assigned.
- H2O + xtsn ⇌ rib-D + xan in the cytosol. Xanthosine ribohydrolase, no gene assigned.
- ATP C10H12N5O13P3 + NH3 + xmp ⇌ Diphosphate + AMP C10H12N5O7P + GMP C10H12N5O8P in the cytosol. Xanthosine-5'-phosphate:ammonia ligase (AMP-forming), no gene assigned.
- H2O + gp4g ⇌ GTP C10H12N5O14P3 + GMP C10H12N5O8P in the cytosol. P1,P4-Bis(5'-nucleosyl)-tetraphosphate nucleotidohydrolase, no gene assigned.
- H2O + 3',5'-Cyclic GMP ⇌ GMP C10H12N5O8P in the cytosol. Guanosine 3',5'-cyclic phosphate 5'-nucleotidohydrolase, no gene assigned.
- H2O + 3gmp ⇌ Phosphate + gsn in the cytosol. Guanosine 3'-phosphate phosphohydrolase, no gene assigned.
- ATP C10H12N5O13P3 + NH3 + r5p ⇌ Phosphate + ADP C10H12N5O10P2 + pram in the cytosol. Ribose-5-phosphate:ammonia ligase (ADP-forming), no gene assigned.
- ATP C10H12N5O13P3 + gly + pram ⇌ Phosphate + ADP C10H12N5O10P2 + gar in the cytosol. 5-Phospho-D-ribosylamine:glycine ligase (ADP-forming), no gene assigned.
- H2O + ADPribose C15H21N5O14P2 ⇌ AMP C10H12N5O7P + r5p in the cytosol. ADPribose ribophosphohydrolase, no gene assigned.
- N6-(1,2-Dicarboxyethyl)-AMP ⇌ AMP C10H12N5O7P + fum in the cytosol. N6-(1,2-Dicarboxyethyl)AMP AMP-lyase, no gene assigned.
- H2O + Nicotinamide adenine dinucleotide + IMP C10H11N4O8P ⇌ H+ + Nicotinamide adenine dinucleotide - reduced + xmp in the cytosol. IMP:NAD+ oxidoreductase, no gene assigned.
- H2O + xmp ⇌ Phosphate + xtsn in the cytosol. Xanthosine 5'-phosphate phosphohydrolase, no gene assigned.
- H2O + XTP ⇌ Diphosphate + xmp in the cytosol. XTP pyrophosphohydrolase, no gene assigned.
- H2O + XppppX ⇌ xmp + XTP in the cytosol. P1,P4-Bis(5'-nucleosyl)-tetraphosphate nucleotidohydrolase, no gene assigned.
- GTP C10H12N5O14P3 + IMP C10H11N4O8P + asp-L ⇌ Phosphate + GDP C10H12N5O11P2 + N6-(1,2-Dicarboxyethyl)-AMP in the cytosol. IMP:L-aspartate ligase (GDP-forming), no gene assigned.
- H2O + 5'-Butyrylphosphoinosine ⇌ IMP C10H11N4O8P + but in the cytosol. 5'-butyrylphosphoinosine acylhydrolase, no gene assigned.
- H2O + adn ⇌ NH3 + ins in the cytosol. Adenosine aminohydrolase, no gene assigned.
- H2O + AMP C10H12N5O7P ⇌ Phosphate + adn in the cytosol. Adenosine 5'-monophosphate phosphohydrolase, no gene assigned.
- ATP C10H12N5O13P3 + adn ⇌ ADP C10H12N5O10P2 + AMP C10H12N5O7P in the cytosol. ATP:adenosine 5'-phosphotransferase, no gene assigned.
- H2O + 3 AMP C10H12N5O7P ⇌ Phosphate + adn in the cytosol. 3'-Adenosine monophosphate phosphohydrolase, no gene assigned.
- H2O + ApppA ⇌ ADP C10H12N5O10P2 + AMP C10H12N5O7P in the cytosol. P1,P3-Bis(5'-adenosyl) triphosphate adenylohydrolase, no gene assigned.
- H2O + Acetyl adenylate ⇌ AMP C10H12N5O7P + ac in the cytosol. 5'-Acetylphosphoadenosine acylhydrolase, no gene assigned.
- ATP C10H12N5O13P3 + GDP C10H12N5O11P2 ⇌ ADP C10H12N5O10P2 + GTP C10H12N5O14P3 in the cytosol. ATP:nucleoside-diphosphate phosphatransferase, no gene assigned.
- H2O + GTP C10H12N5O14P3 ⇌ Phosphate + GDP C10H12N5O11P2 in the cytosol. GTP phosphohydrolase (vesicle-releasing), no gene assigned.
- ATP C10H12N5O13P3 + GTP C10H12N5O14P3 ⇌ AMP C10H12N5O7P + Guanosine 3'-diphosphate 5'-triphosphate in the cytosol. ATP:GTP 3'-pyrophosphotransferase, no gene assigned.
- H2O + Guanosine 3'-diphosphate 5'-triphosphate ⇌ Phosphate + Guanosine 3',5'-bis(diphosphate) in the cytosol. Guanosine 3'-diphosphate 5'-triphosphate 5'-phosphohydrolase, no gene assigned.
- H2O + Guanosine 3',5'-bis(diphosphate) ⇌ Diphosphate + GDP C10H12N5O11P2 in the cytosol. Guanosine-3',5'-bis(diphosphate) 3'-pyrophosphohydrolase, no gene assigned.
- pyr + GTP C10H12N5O14P3 ⇌ pep + GDP C10H12N5O11P2 in the cytosol. GTP:pyruvate O2-phosphotransferase, no gene assigned.
- pyr + DATP C10H12N5O12P3 ⇌ pep + DADP C10H12N5O9P2 in the cytosol. dATP:pyruvate O2-phosphotransferase, no gene assigned.
- ATP C10H12N5O13P3 + DADP C10H12N5O9P2 ⇌ ADP C10H12N5O10P2 + DATP C10H12N5O12P3 in the cytosol. ATP:nucleoside-diphosphate phosphatransferase, no gene assigned.
- DATP C10H12N5O12P3 ⇌ Diphosphate in the cytosol. Deoxyadenosine 5'-triphosphate:DNA deoxynucleotidyltransferase, no gene assigned.
- H2O + DATP C10H12N5O12P3 + Oxidized thioredoxin ⇌ ATP C10H12N5O13P3 + Reduced thioredoxin in the cytosol. Ribonucleotide reductase: ATP, no gene assigned.
- H2O + DADP C10H12N5O9P2 + Oxidized thioredoxin ⇌ ADP C10H12N5O10P2 + Reduced thioredoxin in the cytosol. Ribonucleotide reductase: ADP, no gene assigned.
- H2O + DGDP C10H12N5O10P2 + Oxidized thioredoxin ⇌ GDP C10H12N5O11P2 + Reduced thioredoxin in the cytosol. Ribonucleotide reductase: GDP, no gene assigned.
- H2O + DGTP C10H12N5O13P3 + Oxidized thioredoxin ⇌ GTP C10H12N5O14P3 + Reduced thioredoxin in the cytosol. Ribonucleotide reductase: GTP, no gene assigned.
- ATP C10H12N5O13P3 + DAMP C10H12N5O6P ⇌ ADP C10H12N5O10P2 + DADP C10H12N5O9P2 in the cytosol. ATP:AMP phosphotransferase, no gene assigned.
- pyr + DGTP C10H12N5O13P3 ⇌ pep + DGDP C10H12N5O10P2 in the cytosol. dATP:pyruvate O2-phosphotransferase, no gene assigned.
- ATP C10H12N5O13P3 + DGDP C10H12N5O10P2 ⇌ ADP C10H12N5O10P2 + DGTP C10H12N5O13P3 in the cytosol. ATP:nucleoside-diphosphate phosphatransferase, no gene assigned.
- DGTP C10H12N5O13P3 ⇌ Diphosphate in the cytosol. Deoxyguanosine 5'-triphosphate:DNA deoxynucleotidyltransferase, no gene assigned.
- H2O + DGTP C10H12N5O13P3 ⇌ Diphosphate + DGMP C10H12N5O7P in the cytosol. 2'-Deoxyguanosine 5'-triphosphate pyrophosphohydrolase, no gene assigned.
- ATP C10H12N5O13P3 + dgsn ⇌ ADP C10H12N5O10P2 + DGMP C10H12N5O7P in the cytosol. ATP:deoxyguanosine 5'-phosphotransferase, no gene assigned.
- H2O + DGMP C10H12N5O7P ⇌ Phosphate + dgsn in the cytosol. 2'-Deoxyguanosine 5'-monophosphate phosphohydrolase, no gene assigned.
- H2O + DGTP C10H12N5O13P3 ⇌ pppi + dgsn in the cytosol. dGTP triphosphohydrolase, no gene assigned.
- ATP C10H12N5O13P3 + DGMP C10H12N5O7P ⇌ ADP C10H12N5O10P2 + DGDP C10H12N5O10P2 in the cytosol. ATP:(d)GMP phosphotransferase, no gene assigned.
- GTP C10H12N5O14P3 ⇌ Diphosphate + 3',5'-Cyclic GMP in the cytosol. GTP pyrophosphate-lyase (cyclizing), no gene assigned.
- ATP C10H12N5O13P3 ⇌ Diphosphate in the cytosol. ATP:polynucleotide adenylyltransferase, no gene assigned.
- Phosphate ⇌ ADP C10H12N5O10P2 in the cytosol. Polyribonucleotide:orthophosphate nucleotidyltransferase, no gene assigned.
- Phosphate ⇌ GDP C10H12N5O11P2 in the cytosol. Polyribonucleotide:orthophosphate nucleotidyltransferase, no gene assigned.
- GTP C10H12N5O14P3 ⇌ Diphosphate in the cytosol. Guanosine 5'-triphosphate:RNA nucleotidyltransferase (DNA-directed), no gene assigned.
- H2O + Inosine 5'-tetraphosphate ⇌ Phosphate + ITP C10H11N4O14P3 in the cytosol. Inosine 5'-tetraphosphate phosphohydrolase, no gene assigned.
- H2O + ITP C10H11N4O14P3 ⇌ Phosphate + IDP C10H11N4O11P2 in the cytosol. ITP diphosphohydrolase, no gene assigned.
- ATP C10H12N5O13P3 + IDP C10H11N4O11P2 ⇌ ADP C10H12N5O10P2 + ITP C10H11N4O14P3 in the cytosol. ATP:nucleoside-diphosphate phosphatransferase, no gene assigned.
- H2O + 5'-Benzoylphosphoadenosine ⇌ AMP C10H12N5O7P + Benzoate in the cytosol. 5'-Benzoylphosphoadenosine acylhydrolase, no gene assigned.
- ATP C10H12N5O13P3 + didp ⇌ ADP C10H12N5O10P2 + DITP(4-) in the cytosol. ATP:nucleoside-diphosphate phosphatransferase, no gene assigned.
- H2O + DITP(4-) ⇌ Diphosphate + DIMP C10H12N4O7P in the cytosol. 2'-Deoxyinosine-5'-triphosphate pyrophosphohydrolase, no gene assigned.
- H2O + 2',3'-Cyclic AMP ⇌ 3 AMP C10H12N5O7P in the cytosol. 2',3'-Cyclic AMP 3'-nucleotidohydrolase, no gene assigned.
- H2O + 2',3'-Cyclic GMP ⇌ 3gmp in the cytosol. 2',3'-Cyclic GMP 3'-nucleotidohydrolase, no gene assigned.
- ATP C10H12N5O13P3 + NDP ⇌ ADP C10H12N5O10P2 + NTP in the cytosol. ATP:nucleoside-diphosphate phosphatransferase, no gene assigned.
- AMP C10H12N5O7P + NTP ⇌ ADP C10H12N5O10P2 + NDP in the cytosol. nucleoside-triphosphate:AMP phosphotransferase, no gene assigned.
- H2O + DAMP C10H12N5O6P ⇌ Phosphate + Deoxyadenosine in the cytosol. 2'-Deoxyadenosine 5'-monophosphate phosphohydrolase, no gene assigned.
- ATP C10H12N5O13P3 + Deoxyadenosine ⇌ ADP C10H12N5O10P2 + DAMP C10H12N5O6P in the cytosol. ATP:deoxyadenosine 5'-phosphotransferase, no gene assigned.
- H2O + Deoxyadenosine ⇌ NH3 + din in the cytosol. Deoxyadenosine aminohydrolase, no gene assigned.